SRR9219909.asm1 (Gibbons-Lab/2021_microbiome_course_data): Transport, Inner Membrane (part 2 of 2)
Organism: an organism or community that the file does not name
201 reactions and 96 genes.
The model file names no subsystems; reactions are grouped by the subsystem or pathway that their identifiers have in BiGG, VMH, KEGG or MetaCyc, so a group may be only a fragment of its pathway.

104. Ornithine transport via ABC system (periplasm), EC 3.6.3.21
   ATP [cytosol] + H2O [cytosol] + Ornithine [periplasm] -> ADP [cytosol] + H+ [cytosol] + Ornithine [cytosol] + Phosphate [cytosol]
   Genes: k141_36_3 or (k141_247_131 and k141_255_43) or (k141_247_131 and k141_36_3) or (k141_255_42 and k141_255_43) or (k141_247_127 and k141_247_34 and k141_41_17) or (k141_247_131 and k141_255_41 and k141_255_43)

105. Phosphatidate transport via ABC system (n-C12:0, periplasm)
   ATP [cytosol] + H2O [cytosol] + 1,2-didodecanoyl-sn-glycerol 3-phosphate [cytosol] -> ADP [cytosol] + H+ [cytosol] + 1,2-didodecanoyl-sn-glycerol 3-phosphate [periplasm] + Phosphate [cytosol]
   Genes: k141_43_13 or k141_43_14

106. Phosphatidate transport via ABC system (n-C14:0, periplasm)
   ATP [cytosol] + H2O [cytosol] + 1,2-ditetradecanoyl-sn-glycerol 3-phosphate [cytosol] -> ADP [cytosol] + H+ [cytosol] + 1,2-ditetradecanoyl-sn-glycerol 3-phosphate [periplasm] + Phosphate [cytosol]
   Genes: k141_43_13 or k141_43_14

107. Phosphatidate transport via ABC system (n-C14:1, periplasm)
   ATP [cytosol] + H2O [cytosol] + 1,2-ditetradec-7-enoyl-sn-glycerol 3-phosphate [cytosol] -> ADP [cytosol] + H+ [cytosol] + 1,2-ditetradec-7-enoyl-sn-glycerol 3-phosphate [periplasm] + Phosphate [cytosol]
   Genes: k141_43_13 or k141_43_14

108. Phosphatidate transport via ABC system (n-C16:0, periplasm)
   ATP [cytosol] + H2O [cytosol] + 1,2-dihexadecanoyl-sn-glycerol 3-phosphate [cytosol] -> ADP [cytosol] + H+ [cytosol] + 1,2-dihexadecanoyl-sn-glycerol 3-phosphate [periplasm] + Phosphate [cytosol]
   Genes: k141_43_13 or k141_43_14

109. Phosphatidate transport via ABC system (n-C16:1, periplasm)
   ATP [cytosol] + H2O [cytosol] + 1,2-dihexadec-9-enoyl-sn-glycerol 3-phosphate [cytosol] -> ADP [cytosol] + H+ [cytosol] + 1,2-dihexadec-9-enoyl-sn-glycerol 3-phosphate [periplasm] + Phosphate [cytosol]
   Genes: k141_43_13 or k141_43_14

110. Phosphatidate transport via ABC system (n-C18:0, periplasm)
   ATP [cytosol] + H2O [cytosol] + 1,2-dioctadecanoyl-sn-glycerol 3-phosphate [cytosol] -> ADP [cytosol] + H+ [cytosol] + 1,2-dioctadecanoyl-sn-glycerol 3-phosphate [periplasm] + Phosphate [cytosol]
   Genes: k141_43_13 or k141_43_14

111. Phosphatidate transport via ABC system (n-C18:1, periplasm)
   ATP [cytosol] + H2O [cytosol] + 1,2-dioctadec-11-enoyl-sn-glycerol 3-phosphate [cytosol] -> ADP [cytosol] + H+ [cytosol] + 1,2-dioctadec-11-enoyl-sn-glycerol 3-phosphate [periplasm] + Phosphate [cytosol]
   Genes: k141_43_13 or k141_43_14

112. Phosphatidylethanolamine transport via ABC system (n-C12:0, periplasm)
   ATP [cytosol] + H2O [cytosol] + Phosphatidylethanolamine (didodecanoyl, n-C12:0) [cytosol] -> ADP [cytosol] + H+ [cytosol] + Phosphatidylethanolamine (didodecanoyl, n-C12:0) [periplasm] + Phosphate [cytosol]
   Genes: k141_43_13 or k141_43_14

113. Phosphatidylethanolamine transport via ABC system (n-C14:0, periplasm)
   ATP [cytosol] + H2O [cytosol] + Phosphatidylethanolamine (ditetradecanoyl, n-C14:0) [cytosol] -> ADP [cytosol] + H+ [cytosol] + Phosphatidylethanolamine (ditetradecanoyl, n-C14:0) [periplasm] + Phosphate [cytosol]
   Genes: k141_43_13 or k141_43_14

114. Phosphatidylethanolamine transport via ABC system (n-C14:1, periplasm)
   ATP [cytosol] + H2O [cytosol] + Phosphatidylethanolamine (ditetradec-7-enoyl, n-C14:1) [cytosol] -> ADP [cytosol] + H+ [cytosol] + Phosphatidylethanolamine (ditetradec-7-enoyl, n-C14:1) [periplasm] + Phosphate [cytosol]
   Genes: k141_43_13 or k141_43_14

115. Phosphatidylethanolamine transport via ABC system (n-C16:0, periplasm)
   ATP [cytosol] + H2O [cytosol] + Phosphatidylethanolamine (dihexadecanoyl, n-C16:0) [cytosol] -> ADP [cytosol] + H+ [cytosol] + Phosphatidylethanolamine (dihexadecanoyl, n-C16:0) [periplasm] + Phosphate [cytosol]
   Genes: k141_43_13 or k141_43_14

116. Phosphatidylethanolamine transport via ABC system (n-C16:1, periplasm)
   ATP [cytosol] + H2O [cytosol] + Phosphatidylethanolamine (dihexadec-9enoyl, n-C16:1) [cytosol] -> ADP [cytosol] + H+ [cytosol] + Phosphatidylethanolamine (dihexadec-9enoyl, n-C16:1) [periplasm] + Phosphate [cytosol]
   Genes: k141_43_13 or k141_43_14

117. Phosphatidylethanolamine transport via ABC system (n-C18:0, periplasm)
   ATP [cytosol] + H2O [cytosol] + Phosphatidylethanolamine (dioctadecanoyl, n-C18:0) [cytosol] -> ADP [cytosol] + H+ [cytosol] + Phosphatidylethanolamine (dioctadecanoyl, n-C18:0) [periplasm] + Phosphate [cytosol]
   Genes: k141_43_13 or k141_43_14

118. Phosphatidylethanolamine transport via ABC system (n-C18:1, periplasm)
   ATP [cytosol] + H2O [cytosol] + Phosphatidylethanolamine (dioctadec-11-enoyl, n-C18:1) [cytosol] -> ADP [cytosol] + H+ [cytosol] + Phosphatidylethanolamine (dioctadec-11-enoyl, n-C18:1) [periplasm] + Phosphate [cytosol]
   Genes: k141_43_13 or k141_43_14

119. Phosphatidylglycerol transport via ABC system (n-C12:0, periplasm)
   ATP [cytosol] + H2O [cytosol] + Phosphatidylglycerol (didodecanoyl, n-C12:0) [cytosol] -> ADP [cytosol] + H+ [cytosol] + Phosphatidylglycerol (didodecanoyl, n-C12:0) [periplasm] + Phosphate [cytosol]
   Genes: k141_43_13 or k141_43_14

120. Phosphatidylglycerol transport via ABC system (n-C14:0, periplasm)
   ATP [cytosol] + H2O [cytosol] + Phosphatidylglycerol (ditetradecanoyl, n-C14:0) [cytosol] -> ADP [cytosol] + H+ [cytosol] + Phosphatidylglycerol (ditetradecanoyl, n-C14:0) [periplasm] + Phosphate [cytosol]
   Genes: k141_43_13 or k141_43_14

121. Phosphatidylglycerol transport via ABC system (n-C14:1, periplasm)
   ATP [cytosol] + H2O [cytosol] + Phosphatidylglycerol (ditetradec-7-enoyl, n-C14:1) [cytosol] -> ADP [cytosol] + H+ [cytosol] + Phosphatidylglycerol (ditetradec-7-enoyl, n-C14:1) [periplasm] + Phosphate [cytosol]
   Genes: k141_43_13 or k141_43_14

122. Phosphatidylglycerol transport via ABC system (n-C16:0, periplasm)
   ATP [cytosol] + H2O [cytosol] + Phosphatidylglycerol (dihexadecanoyl, n-C16:0) [cytosol] -> ADP [cytosol] + H+ [cytosol] + Phosphatidylglycerol (dihexadecanoyl, n-C16:0) [periplasm] + Phosphate [cytosol]
   Genes: k141_43_13 or k141_43_14

123. Phosphatidylglycerol transport via ABC system (n-C16:1, periplasm)
   ATP [cytosol] + H2O [cytosol] + Phosphatidylglycerol (dihexadec-9-enoyl, n-C16:1) [cytosol] -> ADP [cytosol] + H+ [cytosol] + Phosphatidylglycerol (dihexadec-9-enoyl, n-C16:1) [periplasm] + Phosphate [cytosol]
   Genes: k141_43_13 or k141_43_14

124. Phosphatidylglycerol transport via ABC system (n-C18:0, periplasm)
   ATP [cytosol] + H2O [cytosol] + Phosphatidylglycerol (dioctadecanoyl, n-C18:0) [cytosol] -> ADP [cytosol] + H+ [cytosol] + Phosphatidylglycerol (dioctadecanoyl, n-C18:0) [periplasm] + Phosphate [cytosol]
   Genes: k141_43_13 or k141_43_14

125. Phosphatidylglycerol transport via ABC system (n-C18:1, periplasm)
   ATP [cytosol] + H2O [cytosol] + Phosphatidylglycerol (dioctadec-11-enoyl, n-C18:1) [cytosol] -> ADP [cytosol] + H+ [cytosol] + Phosphatidylglycerol (dioctadec-11-enoyl, n-C18:1) [periplasm] + Phosphate [cytosol]
   Genes: k141_43_13 or k141_43_14

126. Phosphatidylglycerophosphate transport via ABC system (n-C12:0, periplasm)
   ATP [cytosol] + H2O [cytosol] + Phosphatidylglycerophosphate (didodecanoyl, n-C12:0) [cytosol] -> ADP [cytosol] + H+ [cytosol] + Phosphatidylglycerophosphate (didodecanoyl, n-C12:0) [periplasm] + Phosphate [cytosol]
   Genes: k141_43_13 or k141_43_14

127. Phosphatidylglycerophosphate transport via ABC system (n-C14:0, periplasm)
   ATP [cytosol] + H2O [cytosol] + Phosphatidylglycerophosphate (ditetradecanoyl, n-C14:0) [cytosol] -> ADP [cytosol] + H+ [cytosol] + Phosphatidylglycerophosphate (ditetradecanoyl, n-C14:0) [periplasm] + Phosphate [cytosol]
   Genes: k141_43_13 or k141_43_14

128. Phosphatidylglycerophosphate transport via ABC system (n-C14:1, periplasm)
   ATP [cytosol] + H2O [cytosol] + Phosphatidylglycerophosphate (ditetradec-7-enoyl, n-C14:1) [cytosol] -> ADP [cytosol] + H+ [cytosol] + Phosphatidylglycerophosphate (ditetradec-7-enoyl, n-C14:1) [periplasm] + Phosphate [cytosol]
   Genes: k141_43_13 or k141_43_14

129. Phosphatidylglycerophosphate transport via ABC system (n-C16:0, periplasm)
   ATP [cytosol] + H2O [cytosol] + Phosphatidylglycerophosphate (dihexadecanoyl, n-C16:0) [cytosol] -> ADP [cytosol] + H+ [cytosol] + Phosphatidylglycerophosphate (dihexadecanoyl, n-C16:0) [periplasm] + Phosphate [cytosol]
   Genes: k141_43_13 or k141_43_14

130. Phosphatidylglycerophosphate transport via ABC system (n-C16:1, periplasm)
   ATP [cytosol] + H2O [cytosol] + Phosphatidylglycerophosphate (dihexadec-9-enoyl, n-C16:1) [cytosol] -> ADP [cytosol] + H+ [cytosol] + Phosphatidylglycerophosphate (dihexadec-9-enoyl, n-C16:1) [periplasm] + Phosphate [cytosol]
   Genes: k141_43_13 or k141_43_14

131. Phosphatidylglycerophosphate transport via ABC system (n-C18:0, periplasm)
   ATP [cytosol] + H2O [cytosol] + Phosphatidylglycerophosphate (dioctadecanoyl, n-C18:0) [cytosol] -> ADP [cytosol] + H+ [cytosol] + Phosphatidylglycerophosphate (dioctadecanoyl, n-C18:0) [periplasm] + Phosphate [cytosol]
   Genes: k141_43_13 or k141_43_14

132. Phosphatidylglycerophosphate transport via ABC system (n-C18:1, periplasm)
   ATP [cytosol] + H2O [cytosol] + Phosphatidylglycerophosphate (dioctadec-11-enoyl, n-C18:1) [cytosol] -> ADP [cytosol] + H+ [cytosol] + Phosphatidylglycerophosphate (dioctadec-11-enoyl, n-C18:1) [periplasm] + Phosphate [cytosol]
   Genes: k141_43_13 or k141_43_14

133. Na+/Propionate symporter (periplasm)
   Sodium [periplasm] + Propionate (n-C3:0) [periplasm] -> Sodium [cytosol] + Propionate (n-C3:0) [cytosol]
   Genes: k141_175_51

134. L-proline transport via ABC system (periplasm)
   ATP [cytosol] + H2O [cytosol] + L-Proline [periplasm] -> ADP [cytosol] + H+ [cytosol] + Phosphate [cytosol] + L-Proline [cytosol]
   Genes: k141_247_37 or k141_247_46 or k141_247_543 or (k141_247_543 and k141_248_34) or (k141_247_128 and k141_247_32 and k141_255_42) or (k141_255_18 and k141_255_19 and k141_255_20 and k141_255_21)

135. L-proline reversible transport via proton symport (periplasm)
   H+ [periplasm] + L-Proline [periplasm] -> H+ [cytosol] + L-Proline [cytosol]
   Genes: k141_134_386 or k141_247_121

136. Na+/Proline-L symporter (periplasm)
   Sodium [periplasm] + L-Proline [periplasm] -> Sodium [cytosol] + L-Proline [cytosol]
   Genes: k141_175_51

137. Putrescine transport via ABC system (periplasm), EC 3.6.3.31
   ATP [cytosol] + H2O [cytosol] + Putrescine [periplasm] -> ADP [cytosol] + H+ [cytosol] + Phosphate [cytosol] + Putrescine [cytosol]
   Genes: k141_134_258 or k141_139_150 or k141_255_36 or k141_41_9 or (k141_134_258 and k141_87_2)

138. Putrescine transport in via proton symport
   H+ [periplasm] + Putrescine [periplasm] -> H+ [cytosol] + Putrescine [cytosol]
   Genes: k141_247_22

139. Quinate transport (periplasm)
   Quinate [periplasm] <-> Quinate [cytosol]

140. Quinateproton symport transport
   H+ [periplasm] + Quinate [periplasm] -> H+ [cytosol] + Quinate [cytosol]
   Genes: k141_175_3

141. R 3 Hydroxy acid transport diffusion C100   periplasm
   3 hydroxydecanoic acid [periplasm] <-> 3 hydroxydecanoic acid [cytosol]

142. R 3 Hydroxy acid transport diffusion C101   periplasm
   3 Hydroxy 4Z decenic acid [periplasm] <-> 3 Hydroxy 4Z decenic acid [cytosol]

143. R 3 Hydroxy acid transport diffusion C140   periplasm
   3 Hydroxytetradecanoic acid [periplasm] <-> 3 Hydroxytetradecanoic acid [cytosol]

144. R 3 Hydroxy acid transport diffusion C80   periplasm
   3 hydroxyoctanoic acid [periplasm] <-> 3 hydroxyoctanoic acid [cytosol]

145. D-ribose transport via ABC system (periplasm), EC 3.6.3.17
   ATP [cytosol] + H2O [cytosol] + D-Ribose [periplasm] -> ADP [cytosol] + H+ [cytosol] + Phosphate [cytosol] + D-Ribose [cytosol]
   Genes: k141_247_139 or k141_247_140 or k141_247_141 or (k141_247_139 and k141_247_141) or (k141_247_138 and k141_247_139 and k141_247_140) or (k141_247_138 and k141_247_139 and k141_247_141) or (k141_247_138 and k141_247_140 and k141_247_141) or (k141_247_138 and k141_247_139 and k141_247_140 and k141_247_141)

146. Salmochelin S4 transport via ABC system periplasm
   ATP [cytosol] + H2O [cytosol] + Salmochelin-S4 [cytosol] -> ADP [cytosol] + H+ [cytosol] + Phosphate [cytosol] + Salmochelin-S4 [periplasm]
   Genes: k141_43_14

147. L-serine via sodium symport (periplasm)
   Sodium [periplasm] + L-Serine [periplasm] -> Sodium [cytosol] + L-Serine [cytosol]
   Genes: k141_255_46

148. Shikimate transport in via proton symport (periplasm)
   H+ [periplasm] + Shikimate [periplasm] -> H+ [cytosol] + Shikimate [cytosol]
   Genes: k141_175_3

149. Sulfite transport via ABC system (periplasm)
   ATP [cytosol] + H2O [cytosol] + Sulfite [periplasm] -> ADP [cytosol] + H+ [cytosol] + Phosphate [cytosol] + Sulfite [cytosol]
   Genes: k141_247_231 or (k141_134_258 and k141_177_21)

150. Sucrose transport via PEP:Pyr  (periplasm)
   Phosphoenolpyruvate [cytosol] + Sucrose [periplasm] -> Pyruvate [cytosol] + Sucrose 6-phosphate [cytosol]
   Genes: k141_134_281

151. L-threonine transport via ABC system (periplasm)
   ATP [cytosol] + H2O [cytosol] + L-Threonine [periplasm] -> ADP [cytosol] + H+ [cytosol] + Phosphate [cytosol] + L-Threonine [cytosol]
   Genes: k141_255_18 and k141_255_19 and k141_255_20 and k141_255_21

152. L-threonine  via sodium symport (periplasm)
   Sodium [periplasm] + L-Threonine [periplasm] -> Sodium [cytosol] + L-Threonine [cytosol]
   Genes: k141_255_46

153. Trinitrotoluene transport via diffusion  periplasm to cytosol  irreversible
   2 4 6 Trinitrotoluene [periplasm] -> 2 4 6 Trinitrotoluene [cytosol]

154. Trehalose transport via PEP:Pyr PTS (periplasm), EC 2.7.1.69
   Phosphoenolpyruvate [cytosol] + Trehalose [periplasm] -> Pyruvate [cytosol] + Alpha,alpha'-Trehalose 6-phosphate [cytosol]
   Genes: k141_134_281 or k141_134_78

155. UHBZ1t LPAREN pp RPAREN
   4-Hydroxybenzoate [periplasm] + H+ [periplasm] -> 4-Hydroxybenzoate [cytosol] + H+ [cytosol]
   Genes: k141_139_98

156. Uric acid transporter
   H+ [periplasm] + Urate [periplasm] -> H+ [cytosol] + Urate [cytosol]
   Genes: k141_247_254

157. Uracil transport in via proton symport (periplasm)
   H+ [periplasm] + Uracil [periplasm] -> H+ [cytosol] + Uracil [cytosol]
   Genes: k141_247_180 or k141_247_254

158. Urea transport via facilitate diffusion (periplasm)
   Urea [periplasm] <-> Urea [cytosol]
   Genes: k141_78_36

159. L-valine transport via ABC system (periplasm)
   ATP [cytosol] + H2O [cytosol] + L-Valine [periplasm] -> ADP [cytosol] + H+ [cytosol] + Phosphate [cytosol] + L-Valine [cytosol]
   Genes: (k141_247_128 and k141_247_32 and k141_255_42) or (k141_255_18 and k141_255_19 and k141_255_20 and k141_255_21)

160. Xanthine transport in via proton symport (periplasm)
   H+ [periplasm] + Xanthine [periplasm] -> H+ [cytosol] + Xanthine [cytosol]
   Genes: k141_247_180 or k141_247_254

161. D-xylose transport via ABC system (periplasm)
   ATP [cytosol] + H2O [cytosol] + D-Xylose [periplasm] -> ADP [cytosol] + H+ [cytosol] + Phosphate [cytosol] + D-Xylose [cytosol]
   Genes: k141_247_140 or (k141_247_140 and k141_247_549)

162. D-xylose transport in via proton symport (periplasm)
   H+ [periplasm] + D-Xylose [periplasm] -> H+ [cytosol] + D-Xylose [cytosol]
   Genes: k141_139_98

163. Autoinducer-2 ABC transporter
   ATP [cytosol] + H2O [cytosol] + (2R,4S)-2-methyl-2,3,3,4-tetrahydroxytetrahydrofuran [periplasm] -> ADP [cytosol] + H+ [cytosol] + (2R,4S)-2-methyl-2,3,3,4-tetrahydroxytetrahydrofuran [cytosol] + Phosphate [cytosol]
   Genes: k141_247_141 and k141_247_549

164. Quorum signal AI-2 exporter
   (2R,4S)-2-methyl-2,3,3,4-tetrahydroxytetrahydrofuran [cytosol] -> (2R,4S)-2-methyl-2,3,3,4-tetrahydroxytetrahydrofuran [periplasm]

165. L-arabinose transport via ABC system (periplasm), EC 3.6.3.17
   L-Arabinose [periplasm] + ATP [cytosol] + H2O [cytosol] -> ADP [cytosol] + L-Arabinose [cytosol] + H+ [cytosol] + Phosphate [cytosol]
   Genes: k141_247_139

166. L-arabinose transport via proton antiport (periplasm)
   L-Arabinose [cytosol] + H+ [periplasm] -> L-Arabinose [periplasm] + H+ [cytosol]
   Genes: k141_139_151 or k141_247_142

167. Cadmium (Cd+2) transport out via proton antiport (periplasm)
   Cadmium [cytosol] + H+ [periplasm] + Potassium [periplasm] -> Cadmium [periplasm] + H+ [cytosol] + Potassium [cytosol]
   Genes: k141_139_142

168. Ammonium transport out via K+ antiport (periplasm)
   Potassium [cytosol] + Ammonium [periplasm] -> Potassium [periplasm] + Ammonium [cytosol]
   Genes: k141_134_349

169. Cobalt transport out via proton antiporter (periplasm)
   Co2+ [cytosol] + H+ [periplasm] + Potassium [periplasm] -> Co2+ [periplasm] + H+ [cytosol] + Potassium [cytosol]
   Genes: k141_139_142

170. Nickel transport out via antiport (periplasm)
   H+ [periplasm] + Potassium [periplasm] + Nickel [cytosol] -> H+ [cytosol] + Potassium [cytosol] + Nickel [periplasm]
   Genes: k141_139_142

171. Zinc transport out via antiport (periplasm)
   H+ [periplasm] + Potassium [periplasm] + Zinc [cytosol] -> H+ [cytosol] + Potassium [cytosol] + Zinc [periplasm]
   Genes: k141_139_142

172. D-carnitine transport via ABC system (periplasm)
   ATP [cytosol] + D-Carnitine [periplasm] + H2O [cytosol] -> ADP [cytosol] + D-Carnitine [cytosol] + H+ [cytosol] + Phosphate [cytosol]
   Genes: k141_247_37 or k141_247_543 or (k141_247_543 and k141_248_34)

173. L-carnitine/D-carnitine antiporter (periplasm)
   D-Carnitine [cytosol] + L-Carnitine [periplasm] -> D-Carnitine [periplasm] + L-Carnitine [cytosol]

174. D-carnitine outward transport (H+ antiport)
   D-Carnitine [periplasm] + H+ [periplasm] -> D-Carnitine [cytosol] + H+ [cytosol]
   Genes: k141_247_121

175. Chromate transport via ABC system (periplasm)
   ATP [cytosol] + Chromate [periplasm] + H2O [cytosol] -> ADP [cytosol] + Chromate [cytosol] + H+ [cytosol] + Phosphate [cytosol]
   Genes: k141_247_231 or (k141_134_258 and k141_177_21)

176. Chromate transport out via proton antiport (cytoplasm to periplasm)
   Chromate [cytosol] + H+ [periplasm] -> Chromate [periplasm] + H+ [cytosol]

177. L-cysteine export via ABC system (cytoplasm to periplasm), EC 3.6.3.21
   ATP [cytosol] + L-Cysteine [cytosol] + H2O [cytosol] -> ADP [cytosol] + L-Cysteine [periplasm] + H+ [cytosol] + Phosphate [cytosol]
   Genes: k141_78_99 or (k141_139_8 and k141_78_99)

178. L-cysteine uptake via ABC system (periplasm), EC 3.6.3.21
   ATP [cytosol] + L-Cysteine [periplasm] + H2O [cytosol] -> ADP [cytosol] + L-Cysteine [cytosol] + H+ [cytosol] + Phosphate [cytosol]
   Genes: (k141_247_126 and k141_36_3) or (k141_247_31 and k141_36_3)

179. D-arabinose transport via ABC system (periplasm)
   D Arabinose [periplasm] + ATP [cytosol] + H2O [cytosol] -> ADP [cytosol] + D Arabinose [cytosol] + H+ [cytosol] + Phosphate [cytosol]
   Genes: k141_247_139

180. D-arabinose transport via proton antiport (periplasm)
   D Arabinose [cytosol] + H+ [periplasm] -> D Arabinose [periplasm] + H+ [cytosol]

181. Glycine betaine transport via ABC system (periplasm)
   ATP [cytosol] + Glycine betaine [periplasm] + H2O [cytosol] -> ADP [cytosol] + Glycine betaine [cytosol] + H+ [cytosol] + Phosphate [cytosol]
   Genes: k141_247_37 or k141_255_36

182. Glycine betaine transport via proton antiport (periplasm)
   Glycine betaine [cytosol] + H+ [periplasm] -> Glycine betaine [periplasm] + H+ [cytosol]

183. Glycine betaine transport via proton symport (periplasm)
   Glycine betaine [periplasm] + H+ [periplasm] -> Glycine betaine [cytosol] + H+ [cytosol]
   Genes: k141_247_121

184. Glycine transport in via proton symport (periplasm)
   Glycine [periplasm] + H+ [periplasm] -> Glycine [cytosol] + H+ [cytosol]
   Genes: k141_134_378

185. Glycine transport via facillitated diffusion
   Glycine [cytosol] <-> Glycine [periplasm]
   Genes: k141_78_36

186. Glutathione export via ABC system (cytoplasm to periplasm)
   ATP [cytosol] + Reduced glutathione [cytosol] + H2O [cytosol] -> ADP [cytosol] + Reduced glutathione [periplasm] + H+ [cytosol] + Phosphate [cytosol]
   Genes: k141_43_13 or k141_78_99 or (k141_139_8 and k141_78_99)

187. Reduced glutathione via ABC system (periplasm)
   ATP [cytosol] + Reduced glutathione [periplasm] + H2O [cytosol] -> ADP [cytosol] + Reduced glutathione [cytosol] + H+ [cytosol] + Phosphate [cytosol]
   Genes: k141_139_117 and k141_139_88 and k141_139_89

188. L-isoleucine transport via ABC system (periplasm)
   ATP [cytosol] + H2O [cytosol] + L-Isoleucine [periplasm] -> ADP [cytosol] + H+ [cytosol] + L-Isoleucine [cytosol] + Phosphate [cytosol]
   Genes: (k141_247_128 and k141_247_32 and k141_255_42) or (k141_255_18 and k141_255_19 and k141_255_20 and k141_255_21)

189. L-isoleucine transport out via proton antiport (periplasm)
   H+ [periplasm] + L-Isoleucine [cytosol] -> H+ [cytosol] + L-Isoleucine [periplasm]

190. Lactose transport via proton aniport (periplasm)
   H+ [periplasm] + Lactose [cytosol] -> H+ [cytosol] + Lactose [periplasm]
   Genes: k141_139_151 or k141_247_142

191. Lactose transport via proton symport (periplasm)
   H+ [periplasm] + Lactose [periplasm] -> H+ [cytosol] + Lactose [cytosol]
   Genes: k141_139_187

192. Melibiose transport in via symport (periplasm)
   H+ [periplasm] + Melibiose [periplasm] -> H+ [cytosol] + Melibiose [cytosol]
   Genes: k141_139_224

193. Melibiose transport in via antiport (periplasm)
   H+ [periplasm] + Melibiose [cytosol] -> H+ [cytosol] + Melibiose [periplasm]
   Genes: k141_139_151 or k141_247_142

194. L-phenylalanine reversible transport via proton symport (periplasm)
   H+ [periplasm] + L-Phenylalanine [periplasm] -> H+ [cytosol] + L-Phenylalanine [cytosol]
   Genes: k141_134_386 or k141_175_20

195. L-phenylalanine transport out (periplasm)
   L-Phenylalanine [cytosol] -> L-Phenylalanine [periplasm]
   Genes: k141_175_20

196. Spermidine transport via ABC system (periplasm), EC 3.6.3.31
   ATP [cytosol] + H2O [cytosol] + Spermidine [periplasm] -> ADP [cytosol] + H+ [cytosol] + Phosphate [cytosol] + Spermidine [cytosol]
   Genes: k141_134_258 or k141_41_9 or (k141_134_258 and k141_87_2)

197. Spermidine transport out via proton antiport (periplasm)
   H+ [periplasm] + Spermidine [cytosol] -> H+ [cytosol] + Spermidine [periplasm]

198. L-tryptophan reversible transport via proton symport (periplasm)
   H+ [periplasm] + L-Tryptophan [periplasm] -> H+ [cytosol] + L-Tryptophan [cytosol]
   Genes: k141_134_386 or k141_175_20

199. L-tryptophan transport out (periplasm)
   L-Tryptophan [cytosol] -> L-Tryptophan [periplasm]
   Genes: k141_175_20

200. L-tyrosine reversible transport via proton symport (periplasm)
   H+ [periplasm] + L-Tyrosine [periplasm] -> H+ [cytosol] + L-Tyrosine [cytosol]
   Genes: k141_134_386 or k141_175_20

201. L-tyrosine transport out (periplasm)
   L-Tyrosine [cytosol] -> L-Tyrosine [periplasm]
   Genes: k141_175_20